# Metabolic pathways - Pseudescherichia vulneris (part 5 of 9)
KEGG pathway pvj01100
Organism: Pseudescherichia vulneris (Prokaryotes > Bacteria > Enterobacteria > Pseudescherichia)
The steps and any description are KEGG's general ones. This genome's genes are matched to them by orthology.
Only part of this genome's gene assignments is listed here.

Thiamine salvage pathway, HMP/HET => TMP (module M00899, complete in this genome):
Step 1: 5-(2-Hydroxyethyl)-4-methylthiazole <=> 4-Methyl-5-(2-phosphooxyethyl)thiazole. ATP + 5-(2-Hydroxyethyl)-4-methylthiazole <=> ADP + 4-Methyl-5-(2-phosphooxyethyl)thiazole (R04448, EC 2.7.1.50). Catalysed by hydroxyethylthiazole kinase: thiM (LMA04_19615).
Step 2: New starting compound: 4-Amino-5-hydroxymethyl-2-methylpyrimidine <=> 4-Amino-2-methyl-5-(phosphooxymethyl)pyrimidine. ATP + 4-Amino-5-hydroxymethyl-2-methylpyrimidine <=> ADP + 4-Amino-2-methyl-5-(phosphooxymethyl)pyrimidine (R03471, EC 2.7.1.49). Catalysed by hydroxymethylpyrimidine/phosphomethylpyrimidine kinase: thiD.
Step 3: 4-Amino-2-methyl-5-(phosphooxymethyl)pyrimidine <=> 4-Amino-5-hydroxymethyl-2-methylpyrimidine diphosphate. Reaction R04509 (thiD), as in step 7 of module M00127.
Step 4: 4-Amino-5-hydroxymethyl-2-methylpyrimidine diphosphate + 4-Methyl-5-(2-phosphooxyethyl)thiazole <=> Thiamin monophosphate. 4-Amino-5-hydroxymethyl-2-methylpyrimidine diphosphate + 4-Methyl-5-(2-phosphooxyethyl)thiazole <=> Diphosphate + Thiamin monophosphate (R03223, EC 2.5.1.3). Catalysed by thiamine-phosphate pyrophosphorylase: thiE.

dTDP-D-Fuc4NAc biosynthesis, Glc-1P => dTDP-D-Fuc4NAc (module M01025, complete in this genome):
Step 1: D-Glucose 1-phosphate <=> dTDP-glucose. Reaction R02328 (rfbA), as in step 1 of module M00793.
Step 2: dTDP-glucose <=> dTDP-4-oxo-6-deoxy-D-glucose. Reaction R06513 (rfbB), as in step 2 of module M00793.
Step 3: dTDP-4-oxo-6-deoxy-D-glucose <=> dTDP-4-amino-4,6-dideoxy-D-galactose. dTDP-4-amino-4,6-dideoxy-D-galactose + 2-Oxoglutarate <=> dTDP-4-oxo-6-deoxy-D-glucose + L-Glutamate (R04438, EC 2.6.1.59). Catalysed by dTDP-4-amino-4,6-dideoxygalactose transaminase: rffA (LMA04_13165).
Step 4: dTDP-4-amino-4,6-dideoxy-D-galactose <=> dTDP-4-acetamido-4,6-dideoxy-alpha-D-galactose. Acetyl-CoA + dTDP-4-amino-4,6-dideoxy-D-galactose <=> CoA + dTDP-4-acetamido-4,6-dideoxy-alpha-D-galactose (R10142, EC 2.3.1.210). Catalysed by dTDP-4-amino-4,6-dideoxy-D-galactose acyltransferase: rffC (LMA04_13160).

Serine biosynthesis, glycerate-3P => serine (module M00020, complete in this genome):
Step 1: 3-Phospho-D-glycerate <=> 3-Phosphonooxypyruvate. 3-Phospho-D-glycerate + NAD+ <=> 3-Phosphonooxypyruvate + NADH + H+ (R01513, EC 1.1.1.95). Catalysed by D-3-phosphoglycerate dehydrogenase / 2-oxoglutarate reductase: serA (LMA04_15815).
Step 2: 3-Phosphonooxypyruvate <=> O-Phospho-L-serine. O-Phospho-L-serine + 2-Oxoglutarate <=> 3-Phosphonooxypyruvate + L-Glutamate (R04173, EC 2.6.1.52). Catalysed by phosphoserine aminotransferase: serC.
Step 3: O-Phospho-L-serine <=> L-Serine. O-Phospho-L-serine + H2O <=> L-Serine + Orthophosphate (R00582, EC 3.1.3.3). Catalysed by phosphoserine phosphatase: serB (LMA04_13930).

Phenylalanine biosynthesis, chorismate => phenylpyruvate => phenylalanine (module M00024, complete in this genome):
Step 1: Chorismate <=> Prephenate (R01715, EC 5.4.99.5). Catalysed by chorismate mutase / prephenate dehydratase: pheA (LMA04_17240); chorismate mutase / prephenate dehydrogenase: tyrA (LMA04_17230).
Step 2: Prephenate <=> Phenylpyruvate. Prephenate <=> Phenylpyruvate + H2O + CO2 (R01373, EC 4.2.1.51). Catalysed by chorismate mutase / prephenate dehydratase: pheA.
Step 3: Phenylpyruvate <=> L-Phenylalanine. L-Phenylalanine + 2-Oxoglutarate <=> Phenylpyruvate + L-Glutamate (R00694, EC 2.6.1.1, 2.6.1.57, 2.6.1.9). Catalysed by aspartate aminotransferase: aspC (LMA04_05000); histidinol-phosphate aminotransferase: hisC; aromatic-amino-acid transaminase: tyrB.

Tyrosine biosynthesis, chorismate => HPP => tyrosine (module M00025, complete in this genome):
Step 1: Chorismate <=> Prephenate. Reaction R01715 (pheA, tyrA), as in step 1 of module M00024.
Step 2: Prephenate <=> 3-(4-Hydroxyphenyl)pyruvate. Prephenate + NAD+ <=> 3-(4-Hydroxyphenyl)pyruvate + CO2 + NADH + H+ (R01728, EC 1.3.1.12). Catalysed by chorismate mutase / prephenate dehydrogenase: tyrA.
Step 3: 3-(4-Hydroxyphenyl)pyruvate <=> L-Tyrosine. L-Tyrosine + 2-Oxoglutarate <=> 3-(4-Hydroxyphenyl)pyruvate + L-Glutamate (R00734, EC 2.6.1.1, 2.6.1.57, 2.6.1.9). Catalysed by aspartate aminotransferase: aspC; histidinol-phosphate aminotransferase: hisC; aromatic-amino-acid transaminase: tyrB.

Proline biosynthesis, glutamate => proline (module M00015, complete in this genome):
Step 1: L-Glutamate <=> L-Glutamyl 5-phosphate. ATP + L-Glutamate <=> ADP + L-Glutamyl 5-phosphate (R00239, EC 2.7.2.11). Catalysed by glutamate 5-kinase: proB (LMA04_07960).
Step 2: L-Glutamyl 5-phosphate <=> L-Glutamate 5-semialdehyde. L-Glutamate 5-semialdehyde + Orthophosphate + NADP+ <=> L-Glutamyl 5-phosphate + NADPH + H+ (R03313, EC 1.2.1.41). Catalysed by glutamate-5-semialdehyde dehydrogenase: proA (LMA04_07955).
Step 3: L-Glutamate 5-semialdehyde <=> (S)-1-Pyrroline-5-carboxylate. L-Glutamate 5-semialdehyde <=> (S)-1-Pyrroline-5-carboxylate + H2O (R03314). Non-enzymatic.
Step 4: (S)-1-Pyrroline-5-carboxylate <=> L-Proline. L-Proline + NADP+ <=> (S)-1-Pyrroline-5-carboxylate + NADPH + H+ (R01251, EC 1.5.1.2). Catalysed by pyrroline-5-carboxylate reductase: proC (LMA04_07735).

UDP-Glc biosynthesis, Glc => UDP-Glc (module M00549, complete in this genome):
Step 1: alpha-D-Glucose <=> alpha-D-Glucose 6-phosphate. Reaction R01786 (glk), as in step 1 of module M00001.
Step 2: alpha-D-Glucose 6-phosphate <=> D-Glucose 1-phosphate. D-Glucose 1-phosphate <=> alpha-D-Glucose 6-phosphate (R00959, EC 5.4.2.2). Catalysed by phosphoglucomutase: pgm (LMA04_06190).
Step 3: D-Glucose 1-phosphate <=> UDP-glucose. UTP + D-Glucose 1-phosphate <=> Diphosphate + UDP-glucose (R00289, EC 2.7.7.9). Catalysed by UTP--glucose-1-phosphate uridylyltransferase: galU (LMA04_01105), galF (LMA04_19840).

Assimilatory nitrate reduction, nitrate => ammonia (module M00531, complete in this genome):
Step 1: Nitrate <=> Nitrite. Nitrite + Acceptor + H2O <=> Nitrate + Reduced acceptor (R00798, EC 1.7.99.-). Catalysed by nitrate reductase / nitrite oxidoreductase, alpha subunit: LMA04_01045; nitrate reductase / nitrite oxidoreductase, beta subunit: narH (LMA04_01050); nitrate reductase gamma subunit: narI (LMA04_01060).
Step 2: Nitrite <=> Ammonia. Ammonia + 3 NAD+ + 2 H2O <=> Nitrite + 3 NADH + 3 H+ (R00787, EC 1.7.1.15, 1.7.1.4). Catalysed by nitrite reductase [NAD(P)H]: nirB (LMA04_02465); nitrite reductase (NADH) large subunit: nirB (LMA04_10865); nitrite reductase (NADH) small subunit: nirD (LMA04_10870). Alternatively: Ammonia + 3 NADP+ + 2 H2O <=> Nitrite + 3 NADPH + 3 H+ (R00789, EC 1.7.1.4). Catalysed by nitrite reductase [NAD(P)H]: nirB.

Phosphatidylethanolamine (PE) biosynthesis, PA => PS => PE (module M00093, complete in this genome):
Step 1: Phosphatidate <=> CDP-diacylglycerol. CTP + Phosphatidate <=> Diphosphate + CDP-diacylglycerol (R01799, EC 2.7.7.41). Catalysed by phosphatidate cytidylyltransferase: cdsA (LMA04_08220).
Step 2: CDP-diacylglycerol <=> Phosphatidylserine. CDP-diacylglycerol + L-Serine <=> CMP + Phosphatidylserine (R01800, EC 2.7.8.8). Catalysed by CDP-diacylglycerol---serine O-phosphatidyltransferase: pssA (LMA04_17310).
Step 3: Phosphatidylserine <=> Phosphatidylethanolamine. Phosphatidylserine <=> Phosphatidylethanolamine + CO2 (R02055, EC 4.1.1.65). Catalysed by phosphatidylserine decarboxylase: asd (LMA04_14485).

Arginine biosynthesis, ornithine => arginine (module M00844, complete in this genome):
Step 1: Carbamoyl phosphate + L-Ornithine <=> L-Citrulline. Carbamoyl phosphate + L-Ornithine <=> Orthophosphate + L-Citrulline (R01398, EC 2.1.3.3). Catalysed by ornithine carbamoyltransferase: argF (LMA04_14930), argF (LMA04_14950).
Step 2: L-Citrulline + L-Aspartate <=> N-(L-Arginino)succinate. ATP + L-Citrulline + L-Aspartate <=> AMP + Diphosphate + N-(L-Arginino)succinate (R01954, EC 6.3.4.5). Catalysed by argininosuccinate synthase: argG (LMA04_09890).
Step 3: N-(L-Arginino)succinate <=> L-Arginine + Fumarate. N-(L-Arginino)succinate <=> Fumarate + L-Arginine (R01086, EC 4.3.2.1). Catalysed by argininosuccinate lyase: argH (LMA04_12985).

GDP-Man biosynthesis, Fru-6P => GDP-Man (module M01000, complete in this genome):
Step 1: D-Fructose 6-phosphate <=> D-Mannose 6-phosphate. D-Mannose 6-phosphate <=> D-Fructose 6-phosphate (R00772, EC 5.3.1.8). Catalysed by mannose-6-phosphate isomerase: manA (LMA04_03060).
Step 2: D-Mannose 6-phosphate <=> D-Mannose 1-phosphate (R01818, EC 5.4.2.8). Catalysed by phosphomannomutase: cpsG (LMA04_19810).
Step 3: D-Mannose 1-phosphate <=> GDP-mannose. GTP + D-Mannose 1-phosphate <=> Diphosphate + GDP-mannose (R00885, EC 2.7.7.13). Catalysed by mannose-1-phosphate guanylyltransferase: cpsB (LMA04_19805).

Cysteine biosynthesis, serine => cysteine (module M00021, complete in this genome):
Step 1: L-Serine <=> O-Acetyl-L-serine. L-Serine + Acetyl-CoA <=> O-Acetyl-L-serine + CoA (R00586, EC 2.3.1.30). Catalysed by serine O-acetyltransferase: cysE (LMA04_11835).
Step 2: O-Acetyl-L-serine + Hydrogen sulfide <=> L-Cysteine. O-Acetyl-L-serine + Hydrogen sulfide <=> L-Cysteine + Acetate (R00897, EC 2.5.1.47). Catalysed by cysteine synthase: LMA04_07445, cysK (LMA04_18250).

C10-C20 isoprenoid biosynthesis, bacteria (module M00364, complete in this genome):
Step 1: Dimethylallyl diphosphate + Isopentenyl diphosphate <=> Geranyl diphosphate. Dimethylallyl diphosphate + Isopentenyl diphosphate <=> Diphosphate + Geranyl diphosphate (R01658, EC 2.5.1.1). Catalysed by farnesyl diphosphate synthase: ispA (LMA04_07565), LMA04_16085.
Step 2: Geranyl diphosphate + Isopentenyl diphosphate <=> trans,trans-Farnesyl diphosphate. Geranyl diphosphate + Isopentenyl diphosphate <=> Diphosphate + trans,trans-Farnesyl diphosphate (R02003, EC 2.5.1.10). Catalysed by farnesyl diphosphate synthase: ispA, LMA04_16085.
Step 3: trans,trans-Farnesyl diphosphate + Isopentenyl diphosphate <=> Geranylgeranyl diphosphate. Reaction R02061.

Glutathione biosynthesis, glutamate => glutathione (module M00118, complete in this genome):
Step 1: L-Glutamate <=> gamma-L-Glutamyl-L-cysteine. ATP + L-Glutamate + L-Cysteine <=> ADP + Orthophosphate + gamma-L-Glutamyl-L-cysteine (R00894, EC 6.3.2.2). Catalysed by glutamate---cysteine ligase: gshA (LMA04_16910); glutamate---cysteine ligase / carboxylate-amine ligase: LMA04_06725.
Step 2: gamma-L-Glutamyl-L-cysteine <=> Glutathione. ATP + gamma-L-Glutamyl-L-cysteine + Glycine <=> ADP + Orthophosphate + Glutathione (R00497, EC 6.3.2.3). Catalysed by glutathione synthase: gshB (LMA04_15635).

Phosphate acetyltransferase-acetate kinase pathway, acetyl-CoA => acetate (module M00579, complete in this genome):
Step 1: Acetyl-CoA <=> Acetyl phosphate. Acetyl-CoA + Orthophosphate <=> CoA + Acetyl phosphate (R00230, EC 2.3.1.8). Catalysed by phosphate acetyltransferase: pta (LMA04_18950).
Step 2: Acetyl phosphate <=> Acetate. ATP + Acetate <=> ADP + Acetyl phosphate (R00315, EC 2.7.2.1). Catalysed by acetate kinase: ackA (LMA04_18955).

Glycogen degradation, glycogen => glucose-6P (module M00855, complete in this genome):
Step 1: Starch <=> D-Glucose 1-phosphate. Starch + Orthophosphate <=> Amylose + D-Glucose 1-phosphate (R02111, EC 2.4.1.1). Catalysed by glycogen phosphorylase: malP (LMA04_11040), glgP (LMA04_11070); 4-alpha-glucanotransferase: malQ (LMA04_11035); glycogen debranching enzyme: glgX (LMA04_11085).
Step 2: D-Glucose 1-phosphate <=> D-Glucose 6-phosphate (R08639, EC 5.4.2.2). Catalysed by phosphoglucomutase: pgm.

Proline degradation, proline => glutamate (module M00970, complete in this genome):
Step 1: L-Proline <=> (S)-1-Pyrroline-5-carboxylate. L-Proline + Quinone <=> (S)-1-Pyrroline-5-carboxylate + Hydroquinone (R01253, EC 1.5.5.2). Catalysed by RHH-type transcriptional regulator, proline utilization regulon repressor / proline dehydrogenase / delta 1-pyrroline-5-carboxylate dehydrogenase: putA (LMA04_04570).
Step 2: (S)-1-Pyrroline-5-carboxylate <=> L-Glutamate 5-semialdehyde. L-Glutamate 5-semialdehyde <=> (S)-1-Pyrroline-5-carboxylate + H2O (R03314). Non-enzymatic.
Step 3: L-Glutamate 5-semialdehyde <=> L-Glutamate. L-Glutamate 5-semialdehyde + NADP+ + H2O <=> L-Glutamate + NADPH + H+ (R13148, EC 1.2.1.88). Catalysed by RHH-type transcriptional regulator, proline utilization regulon repressor / proline dehydrogenase / delta 1-pyrroline-5-carboxylate dehydrogenase: putA.

GDP-L-Fuc biosynthesis, GDP-Man => GDP-L-Fuc (module M01016, complete in this genome):
Step 1: GDP-mannose <=> GDP-4-dehydro-6-deoxy-D-mannose. GDP-mannose <=> GDP-4-dehydro-6-deoxy-D-mannose + H2O (R00888, EC 4.2.1.47). Catalysed by GDPmannose 4,6-dehydratase: gmd (LMA04_19785).
Step 2: GDP-4-dehydro-6-deoxy-D-mannose <=> GDP-L-fucose. GDP-L-fucose + NADP+ <=> GDP-4-dehydro-6-deoxy-D-mannose + NADPH + H+ (R05692, EC 1.1.1.271). Catalysed by GDP-L-fucose synthase: LMA04_19790.

UDP-ManNAcA biosynthesis, UDP-GlcNAc => UDP-ManNAcA (module M01014, complete in this genome):
Step 1: UDP-N-acetyl-alpha-D-glucosamine <=> UDP-N-acetyl-D-mannosamine (R00420, EC 5.1.3.14). Catalysed by UDP-N-acetylglucosamine 2-epimerase (non-hydrolysing): wecB (LMA04_13150).
Step 2: UDP-N-acetyl-D-mannosamine <=> UDP-N-acetyl-D-mannosaminouronate. UDP-N-acetyl-D-mannosamine + 2 NAD+ + H2O <=> UDP-N-acetyl-D-mannosaminouronate + 2 NADH + 2 H+ (R03317, EC 1.1.1.336). Catalysed by UDP-N-acetyl-D-mannosaminuronic acid dehydrogenase: wecC (LMA04_13155).

Reductive pentose phosphate cycle (Calvin cycle) (module M00165, partly present):
Step 1: CO2 + D-Ribulose 1,5-bisphosphate <=> 3-Phospho-D-glycerate. Reaction R00024.
Step 2: 3-Phospho-D-glycerate <=> 3-Phospho-D-glyceroyl phosphate. Reaction R01512 (pgk), as in step 7 of module M00001.
Step 3: 3-Phospho-D-glyceroyl phosphate <=> D-Glyceraldehyde 3-phosphate. Reaction R01061 (gapA, gap), as in step 6 of module M00001.
Step 4: D-Glyceraldehyde 3-phosphate <=> Glycerone phosphate. Reaction R01015 (LMA04_04045, tpiA), as in step 5 of module M00001.
Step 5: D-Glyceraldehyde 3-phosphate + Glycerone phosphate <=> D-Fructose 1,6-bisphosphate. Reaction R01068 (LMA04_14135, fbaA, fbaB), as in step 4 of module M00001.
Step 6: D-Fructose 1,6-bisphosphate <=> D-Fructose 6-phosphate. Reaction R00762 (glpX, fbp), as in step 8 of module M00003.
Step 7: D-Fructose 6-phosphate + D-Glyceraldehyde 3-phosphate <=> D-Erythrose 4-phosphate + D-Xylulose 5-phosphate. Reaction R01067 (LMA04_06235, LMA04_06240, tkt), as in step 8 of module M00004.
Step 8: D-Erythrose 4-phosphate + Glycerone phosphate <=> Sedoheptulose 1,7-bisphosphate. Sedoheptulose 1,7-bisphosphate <=> Glycerone phosphate + D-Erythrose 4-phosphate (R01829, EC 4.1.2.13). Catalysed by fructose-bisphosphate aldolase, class II: LMA04_14135, fbaA; fructose-bisphosphate aldolase, class I: fbaB.
Step 9: From the product of step 7: D-Erythrose 4-phosphate + D-Fructose 6-phosphate <=> Sedoheptulose 7-phosphate + D-Glyceraldehyde 3-phosphate. Reaction R08575 (tal), as in step 7 of module M00004.
Step 10: From the product of step 8: Sedoheptulose 1,7-bisphosphate <=> Sedoheptulose 7-phosphate. Reaction R01845.
Step 11: Sedoheptulose 7-phosphate + D-Glyceraldehyde 3-phosphate <=> D-Ribose 5-phosphate + D-Xylulose 5-phosphate. Reaction R01641 (LMA04_06235, LMA04_06240, tkt), as in step 6 of module M00004.
Step 12: D-Ribose 5-phosphate <=> D-Ribulose 5-phosphate. Reaction R01056 (rpiA, rpiB), as in step 5 of module M00004.
Step 13: From the product of step 11: D-Xylulose 5-phosphate <=> D-Ribulose 5-phosphate. Reaction R01529 (rpe), as in step 4 of module M00004.
Step 14: D-Ribulose 5-phosphate <=> D-Ribulose 1,5-bisphosphate. ATP + D-Ribulose 5-phosphate <=> ADP + D-Ribulose 1,5-bisphosphate (R01523, EC 2.7.1.19). Catalysed by phosphoribulokinase: LMA04_10815.

Reductive citrate cycle (Arnon-Buchanan cycle) (module M00173, partly present):
Step 1: Acetyl-CoA <=> Pyruvate. Reaction R01196 (nifJ), as in the alternative to steps 1-3 of module M00307. Alternatively: Reaction R10866 (nifJ), as in the alternative to steps 1-3 of module M00307.
Step 2: Pyruvate <=> Phosphoenolpyruvate. ATP + Pyruvate + H2O <=> AMP + Phosphoenolpyruvate + Orthophosphate (R00199, EC 2.7.9.2). Catalysed by pyruvate, water dikinase: ppsA (LMA04_03570).
Step 3: Phosphoenolpyruvate <=> Oxaloacetate. Orthophosphate + Oxaloacetate <=> H2O + Phosphoenolpyruvate + CO2 (R00345, EC 4.1.1.31). Catalysed by phosphoenolpyruvate carboxylase: ppc (LMA04_12965).
Step 4: Oxaloacetate <=> (S)-Malate. Reaction R00342 (mdh), as in step 10 of module M00009.
Step 5: (S)-Malate <=> Fumarate. Reaction R01082 (fumD, LMA04_03055, LMA04_06060, fumC), as in step 9 of module M00009.
Step 6: Fumarate <=> Succinate. Reaction R02164 (sdhA, sdhB, sdhC, sdhD, frdA, LMA04_14460, frdC, frdD), as in step 8 of module M00009.
Step 7: Succinate <=> Succinyl-CoA. Reaction R00405 (sucD, sucC), as in step 7 of module M00009.
Step 8: Succinyl-CoA <=> 2-Oxoglutarate. Reaction R01197.
Step 9: 2-Oxoglutarate <=> Isocitrate. Reaction R00267 (icd), as in step 3 of module M00009.
Step 10: Isocitrate <=> cis-Aconitate. Reaction R01900 (acnA, acnB), as in step 2 of module M00009.
Step 11: cis-Aconitate <=> Citrate. Reaction R01325 (acnA, acnB), as in step 2 of module M00009.
Step 12: Citrate <=> (3S)-Citryl-CoA. Reaction R01322.
Step 13: (3S)-Citryl-CoA <=> Oxaloacetate + Acetyl-CoA. Reaction R00354.

Menaquinone biosynthesis, chorismate (+ polyprenyl-PP) => menaquinol (module M00116, partly present):
Step 1: Chorismate <=> Isochorismate (R01717, EC 5.4.4.2). Catalysed by isochorismate synthase: entC (LMA04_06610).
Step 2: Isochorismate <=> 2-Succinyl-5-enolpyruvyl-6-hydroxy-3-cyclohexene-1-carboxylate. Isochorismate + 2-Oxoglutarate <=> 2-Succinyl-5-enolpyruvyl-6-hydroxy-3-cyclohexene-1-carboxylate + CO2 (R08165, EC 2.2.1.9). Catalysed by 2-succinyl-5-enolpyruvyl-6-hydroxy-3-cyclohexene-1-carboxylate synthase: menD (LMA04_19080).
Step 3: 2-Succinyl-5-enolpyruvyl-6-hydroxy-3-cyclohexene-1-carboxylate <=> (1R,6R)-6-Hydroxy-2-succinylcyclohexa-2,4-diene-1-carboxylate. 2-Succinyl-5-enolpyruvyl-6-hydroxy-3-cyclohexene-1-carboxylate <=> (1R,6R)-6-Hydroxy-2-succinylcyclohexa-2,4-diene-1-carboxylate + Pyruvate (R08166, EC 4.2.99.20). Catalysed by 2-succinyl-6-hydroxy-2,4-cyclohexadiene-1-carboxylate synthase: menH (LMA04_19085).
Step 4: (1R,6R)-6-Hydroxy-2-succinylcyclohexa-2,4-diene-1-carboxylate <=> 2-Succinylbenzoate. 2-Succinylbenzoate + H2O <=> (1R,6R)-6-Hydroxy-2-succinylcyclohexa-2,4-diene-1-carboxylate (R04031, EC 4.2.1.113). Catalysed by o-succinylbenzoate synthase: menC (LMA04_19095).
Step 5: 2-Succinylbenzoate <=> 2-Succinylbenzoyl-CoA. ATP + 2-Succinylbenzoate + CoA <=> AMP + Diphosphate + 2-Succinylbenzoyl-CoA (R04030, EC 6.2.1.26). Catalysed by o-succinylbenzoate---CoA ligase: menE (LMA04_19100).
Step 6: 2-Succinylbenzoyl-CoA <=> 1,4-Dihydroxy-2-naphthoyl-CoA. 2-Succinylbenzoyl-CoA <=> 1,4-Dihydroxy-2-naphthoyl-CoA + H2O (R07263, EC 4.1.3.36). Catalysed by naphthoate synthase: menB (LMA04_19090).
Step 7: 1,4-Dihydroxy-2-naphthoyl-CoA <=> 1,4-Dihydroxy-2-naphthoate. 1,4-Dihydroxy-2-naphthoyl-CoA + H2O <=> 1,4-Dihydroxy-2-naphthoate + CoA (R07262, EC 3.1.2.28). Catalysed by 1,4-dihydroxy-2-naphthoyl-CoA hydrolase: menI (LMA04_03540).
Step 8: 1,4-Dihydroxy-2-naphthoate + all-trans-Polyprenyl diphosphate <=> Demethylmenaquinol. all-trans-Polyprenyl diphosphate + 1,4-Dihydroxy-2-naphthoate <=> Demethylmenaquinol + Diphosphate + CO2 (R10757, EC 2.5.1.74). Catalysed by 1,4-dihydroxy-2-naphthoate polyprenyltransferase: menA (LMA04_12900).
Step 9: Demethylmenaquinol <=> Menaquinol. Demethylmenaquinol + S-Adenosyl-L-methionine <=> Menaquinol + S-Adenosyl-L-homocysteine (R09736, EC 2.1.1.163). Catalysed by demethylmenaquinone methyltransferase / 2-methoxy-6-polyprenyl-1,4-benzoquinol methylase: ubiE.

Methylaspartate cycle (module M00740, partly present):
Step 1: Oxaloacetate + Acetyl-CoA <=> Citrate. Reaction R00351 (LMA04_06110), as in step 1 of module M00009.
Step 2: Citrate <=> cis-Aconitate. Reaction R01325 (acnA, acnB), as in step 2 of module M00009.
Step 3: cis-Aconitate <=> Isocitrate. Reaction R01900 (acnA, acnB), as in step 2 of module M00009.
Step 4: Isocitrate <=> Oxalosuccinate. Reaction R01899 (icd), as in step 3 of module M00009.
Step 5: Oxalosuccinate <=> 2-Oxoglutarate. Reaction R00268 (icd), as in step 3 of module M00009.
Step 6: 2-Oxoglutarate <=> L-Glutamate. L-Glutamate + NADP+ + H2O <=> 2-Oxoglutarate + Ammonia + NADPH + H+ (R00248, EC 1.4.1.13, 1.4.1.4). Catalysed by glutamate dehydrogenase (NADP+): gdhA (LMA04_03780); glutamate synthase (NADPH) large chain: gltB (LMA04_10165); glutamate synthase (NADPH) small chain: LMA04_10170.
Step 7: L-Glutamate <=> L-threo-3-Methylaspartate. L-threo-3-Methylaspartate <=> L-Glutamate (R00262, EC 5.4.99.1). Catalysed by methylaspartate mutase sigma subunit: LMA04_06025; methylaspartate mutase epsilon subunit: LMA04_06035.
Step 8: L-threo-3-Methylaspartate <=> Mesaconate. L-threo-3-Methylaspartate <=> Mesaconate + Ammonia (R03696, EC 4.3.1.2). Catalysed by methylaspartate ammonia-lyase: LMA04_06040.
Step 9: Mesaconate <=> 2-Methylfumaryl-CoA. Reaction R10904.
Step 10: 2-Methylfumaryl-CoA <=> L-erythro-3-Methylmalyl-CoA. Reaction R05076.
Step 11: L-erythro-3-Methylmalyl-CoA <=> Glyoxylate. Reaction R00934.
Step 12: Glyoxylate + Acetyl-CoA <=> L-Malyl-CoA. Reaction R00473.
Step 13: L-Malyl-CoA <=> (S)-Malate. Reaction R10612.
Step 14: (S)-Malate <=> Oxaloacetate. Reaction R00342 (mdh), as in step 10 of module M00009.

Ubiquinone biosynthesis, O2-independent, prokaryotes, chorismate (+ polyprenyl-PP) => ubiquinol (module M00989, partly present):
Step 1: Chorismate <=> 4-Hydroxybenzoate. Reaction R01302 (ubiC), as in step 1 of module M00117.
Step 2: 4-Hydroxybenzoate + all-trans-Polyprenyl diphosphate <=> 4-Hydroxy-3-polyprenylbenzoate. Reaction R05000 (ubiA), as in step 2 of module M00117.
Step 3: 4-Hydroxy-3-polyprenylbenzoate <=> 2-Polyprenylphenol. Reaction R04985 (ubiD, LMA04_18880), as in step 3 of module M00117.
Step 4: 2-Polyprenylphenol <=> 2-Polyprenyl-6-hydroxyphenol. 2-Polyprenylphenol + Prephenate + Acceptor <=> 2-Polyprenyl-6-hydroxyphenol + Phenylpyruvate + CO2 + Reduced acceptor (R13439, EC 1.97.1.15). Catalysed by 2-(all-trans-polyprenyl)phenol 6-hydroxylase (prephenate) UbiU: LMA04_09815; 2-(all-trans-polyprenyl)phenol 6-hydroxylase (prephenate) UbiV: LMA04_09820.
Step 5: 2-Polyprenyl-6-hydroxyphenol <=> 2-Polyprenyl-6-methoxyphenol. Reaction R08769 (ubiG), as in step 5 of module M00117.
Step 6: 2-Polyprenyl-6-methoxyphenol <=> 2-Methoxy-6-all-trans-polyprenyl-1,4-benzoquinol. 2-Polyprenyl-6-methoxyphenol + Prephenate + Acceptor <=> 2-Methoxy-6-all-trans-polyprenyl-1,4-benzoquinol + Phenylpyruvate + CO2 + Reduced acceptor (R13440, EC 1.97.1.15). Catalysed by 2-(all-trans-polyprenyl)phenol 6-hydroxylase (prephenate) UbiU: LMA04_09815; 2-(all-trans-polyprenyl)phenol 6-hydroxylase (prephenate) UbiV: LMA04_09820.
Step 7: 2-Methoxy-6-all-trans-polyprenyl-1,4-benzoquinol <=> 5-Methoxy-2-methyl-3-(all-trans-polyprenyl)benzene-1,4-diol. Reaction R09737 (ubiE), as in step 7 of module M00117.
Step 8: 5-Methoxy-2-methyl-3-(all-trans-polyprenyl)benzene-1,4-diol <=> 3-Demethylubiquinol. 5-Methoxy-2-methyl-3-(all-trans-polyprenyl)benzene-1,4-diol + Prephenate + Acceptor <=> 3-Demethylubiquinol + Phenylpyruvate + CO2 + Reduced acceptor (R13441, EC 1.97.1.15). Catalysed by 2-(all-trans-polyprenyl)phenol 6-hydroxylase (prephenate) UbiU: LMA04_09815; 2-(all-trans-polyprenyl)phenol 6-hydroxylase (prephenate) UbiV: LMA04_09820.
Step 9: 3-Demethylubiquinol <=> Ubiquinol. Reaction R12657 (ubiG), as in step 9 of module M00117.

Methylcitrate cycle (module M00982, partly present):
Step 1: Oxaloacetate + Propanoyl-CoA <=> 2-Methylcitrate. Reaction R00931.
Step 2: 2-Methylcitrate <=> 2-Methyl-trans-aconitate. Reaction R11263.
Step 3: 2-Methyl-trans-aconitate <=> (Z)-But-2-ene-1,2,3-tricarboxylate. Reaction R11264.
Step 4: (Z)-But-2-ene-1,2,3-tricarboxylate <=> (2S,3R)-3-Hydroxybutane-1,2,3-tricarboxylate. (2S,3R)-3-Hydroxybutane-1,2,3-tricarboxylate <=> (Z)-But-2-ene-1,2,3-tricarboxylate + H2O (R04425, EC 4.2.1.99). Catalysed by aconitate hydratase 2 / 2-methylisocitrate dehydratase: acnB; aconitate hydratase A / 2-methylisocitrate dehydratase: acnA.
Step 5: (2S,3R)-3-Hydroxybutane-1,2,3-tricarboxylate <=> Succinate. (2S,3R)-3-Hydroxybutane-1,2,3-tricarboxylate <=> Pyruvate + Succinate (R00409, EC 4.1.3.30). Catalysed by isocitrate/methylisocitrate lyase: aceA.
Step 6: Succinate <=> Fumarate. Reaction R02164 (sdhA, sdhB, sdhC, sdhD, frdA, LMA04_14460, frdC, frdD), as in step 8 of module M00009.
Step 7: Fumarate <=> (S)-Malate. Reaction R01082 (fumD, LMA04_03055, LMA04_06060, fumC), as in step 9 of module M00009.
Step 8: (S)-Malate <=> Oxaloacetate. Reaction R00342 (mdh), as in step 10 of module M00009. Alternatively: Reaction R00361 (mqo), as in step 10 of module M00009.

Purine degradation, xanthine => urea (module M00546, partly present):
Step 1: Xanthine <=> Urate. Reaction R02103 (LMA04_00890, LMA04_00895, paoA), as in step 7 of module M00958.
Step 2: Urate <=> 5-Hydroxyisourate. Urate + NADH + H+ + Oxygen <=> 5-Hydroxyisourate + NAD+ + H2O (R09514, EC 1.14.13.113). Catalysed by FAD-dependent urate hydroxylase: hpxO (LMA04_04810).
Step 3: 5-Hydroxyisourate <=> 5-Hydroxy-2-oxo-4-ureido-2,5-dihydro-1H-imidazole-5-carboxylate. 5-Hydroxyisourate + H2O <=> 5-Hydroxy-2-oxo-4-ureido-2,5-dihydro-1H-imidazole-5-carboxylate (R06601, EC 3.5.2.17). Catalysed by 5-hydroxyisourate hydrolase: uraH (LMA04_04795), hiuH (LMA04_15665).
Step 4: 5-Hydroxy-2-oxo-4-ureido-2,5-dihydro-1H-imidazole-5-carboxylate <=> (S)-Allantoin. 5-Hydroxy-2-oxo-4-ureido-2,5-dihydro-1H-imidazole-5-carboxylate <=> (S)-Allantoin + CO2 (R06604, EC 4.1.1.97). Catalysed by 2-oxo-4-hydroxy-4-carboxy-5-ureidoimidazoline decarboxylase: uraD (LMA04_04800).
Step 5: (S)-Allantoin <=> Allantoate. (S)-Allantoin + H2O <=> Allantoate (R02425, EC 3.5.2.5). Catalysed by allantoinase: puuE (LMA04_04785).
Step 6: Allantoate <=> Urea. Reaction R02422.

Cysteine biosynthesis, methionine => cysteine (module M00609, partly present):
Step 1: L-Methionine <=> S-Adenosyl-L-methionine. Reaction R00177 (metK), as in step 1 of module M00034.
Step 2: S-Adenosyl-L-methionine <=> S-Adenosyl-L-homocysteine. Reaction R10404.
Step 3: S-Adenosyl-L-homocysteine <=> S-Ribosyl-L-homocysteine. S-Adenosyl-L-homocysteine + H2O <=> S-Ribosyl-L-homocysteine + Adenine (R00194, EC 3.2.2.9). Catalysed by adenosylhomocysteine nucleosidase: mtnN.
Step 4: S-Ribosyl-L-homocysteine <=> L-Homocysteine. S-Ribosyl-L-homocysteine <=> (S)-4,5-Dihydroxypentane-2,3-dione + L-Homocysteine (R01291, EC 4.4.1.21). Catalysed by S-ribosylhomocysteine lyase: luxS (LMA04_16915).
Step 5: L-Homocysteine <=> L-Cystathionine. Reaction R10305.
Step 6: L-Cystathionine <=> L-Cysteine. L-Cystathionine + H2O <=> L-Cysteine + Ammonia + 2-Oxobutanoate (R01001, EC 4.4.1.1). Catalysed by cystathionine gamma-lyase: LMA04_16120.

Lysine degradation, bacteria, L-lysine => succinate (module M00956, partly present):
Step 1: L-Lysine <=> Cadaverine. L-Lysine <=> Cadaverine + CO2 (R00462, EC 4.1.1.18). Catalysed by lysine decarboxylase: cadA (LMA04_04590), LMA04_08165, cadA (LMA04_18410).
Step 2: Cadaverine <=> 5-Aminopentanal. Cadaverine + 2-Oxoglutarate <=> 5-Aminopentanal + L-Glutamate (R12214, EC 2.6.1.82). Catalysed by putrescine aminotransferase: ygjG (LMA04_09605).
Step 3: 5-Aminopentanal <=> 5-Aminopentanoate. 5-Aminopentanal + NAD+ + H2O <=> 5-Aminopentanoate + NADH + H+ (R12215, EC 1.2.1.19). Catalysed by aminobutyraldehyde dehydrogenase: patD (LMA04_02210).
Step 4: 5-Aminopentanoate <=> 5-Oxopentanoate. Reaction R02274.
Step 5: 5-Oxopentanoate <=> Glutarate. 5-Oxopentanoate + NAD+ + H2O <=> Glutarate + NADH + H+ (R02401, EC 1.2.1.20). Catalysed by succinate-semialdehyde dehydrogenase / glutarate-semialdehyde dehydrogenase: LMA04_10265, LMA04_15180.
Step 6: Glutarate + 2-Oxoglutarate <=> (S)-2-Hydroxyglutarate + Succinate. Reaction R12216.
Step 7: (S)-2-Hydroxyglutarate <=> 2-Oxoglutarate. Reaction R12217.

GABA (gamma-Aminobutyrate) shunt (module M00027, partly present):
Step 1: L-Glutamate <=> 4-Aminobutanoate. Reaction R00261.
Step 2: 4-Aminobutanoate <=> Succinate semialdehyde. 4-Aminobutanoate + 2-Oxoglutarate <=> Succinate semialdehyde + L-Glutamate (R01648, EC 2.6.1.19). Catalysed by 4-aminobutyrate aminotransferase: LMA04_11225.
Step 3: Succinate semialdehyde <=> Succinate. Succinate semialdehyde + NAD+ + H2O <=> Succinate + NADH + H+ (R00713, EC 1.2.1.16, 1.2.1.24). Catalysed by succinate-semialdehyde dehydrogenase / glutarate-semialdehyde dehydrogenase: LMA04_10265, LMA04_15180; succinate-semialdehyde dehydrogenase: sad (LMA04_02740). Alternatively: Succinate semialdehyde + NADP+ + H2O <=> Succinate + NADPH + H+ (R00714, EC 1.2.1.16, 1.2.1.79). Catalysed by succinate-semialdehyde dehydrogenase / glutarate-semialdehyde dehydrogenase: LMA04_10265, LMA04_15180; succinate-semialdehyde dehydrogenase: sad.

C1-unit interconversion, prokaryotes (module M00140, partly present):
Step 1: Tetrahydrofolate <=> 5,10-Methylenetetrahydrofolate. 5,10-Methylenetetrahydrofolate + Glycine + H2O <=> Tetrahydrofolate + L-Serine (R00945, EC 2.1.2.1). Catalysed by glycine hydroxymethyltransferase: LMA04_17485.
Step 2: 5,10-Methylenetetrahydrofolate <=> 5,10-Methenyltetrahydrofolate. 5,10-Methylenetetrahydrofolate + NADP+ <=> 5,10-Methenyltetrahydrofolate + NADPH (R01220, EC 1.5.1.5). Catalysed by methylenetetrahydrofolate dehydrogenase (NADP+) / methenyltetrahydrofolate cyclohydrolase: folD (LMA04_07025).
Step 3: 5,10-Methenyltetrahydrofolate <=> 10-Formyltetrahydrofolate. 5,10-Methenyltetrahydrofolate + H2O <=> 10-Formyltetrahydrofolate + H+ (R01655, EC 3.5.4.9). Catalysed by methylenetetrahydrofolate dehydrogenase (NADP+) / methenyltetrahydrofolate cyclohydrolase: folD.
Step 4: 10-Formyltetrahydrofolate <=> Tetrahydrofolate. Reaction R00943.

Isoleucine biosynthesis, pyruvate => 2-oxobutanoate (module M00535, partly present):
Step 1: Pyruvate <=> (R)-2-Methylmalate. Reaction R07399.
